One subsystem of ectocyc_23_juillet_correct_with_REVERSE (sthiele/pyasp), a genome-scale metabolic model of an organism or community that the file does not name: 4 reactions.
The model file names no subsystems; reactions are grouped by the subsystem or pathway that their identifiers have in BiGG, VMH, KEGG or MetaCyc, so a group may be only a fragment of its pathway.

1. NADH dehydrogenase (ubiquinone-8 )
   H+: H [CCO-IN] + NADH: C21H27N7O14P2 [CCO-IN] + a ubiquinone: [CCO-CYTOSOL] ⇌ NAD+: C21H26N7O14P2 [CCO-IN] + a ubiquinol: [CCO-CYTOSOL]

2. succinate dehydrogenase (irreversible)
   succinate: C4H4O4 [CCO-IN] + a ubiquinone: [CCO-CYTOSOL] → a ubiquinol: [CCO-CYTOSOL] + fumarate: C4H2O4 [CCO-IN]

3. NADH dehydrogenase (Menaquinone 7 & cpd00418 proton)
   NAD(P)H: + H+: H + a quinone: ⇌ a quinol: + NAD(P)+:  (CCO-CYTOSOL)

4. CYTOCHROME-C-OXIDASE-RXN
   oxygen: O2 + 4 a reduced cytochrome c: → 2 H2O: H2O + 4 an oxidized cytochrome c:  (CCO-CYTOSOL)

Subsystem: aerobic respiration I (cytochrome c)